One subsystem of blankName (saracardoso/Metabolic_Models), a genome-scale metabolic model of Homo sapiens: 75 reactions and 53 genes.

reaction | equation | compartment | EC | gene rule | PMID
MAR02472 | H+ + linolenoyl-CoA + NADPH + O2 → (6Z,9Z,12Z,15Z)-octadecatetraenoyl-CoA + 2 H2O + NADP+ | cytosol | 1.14.19.- | FADS2 or FADS1 or FADS3 | - Closed in the default model.
MAR02475 | (6Z,9Z,12Z,15Z)-octadecatetraenoyl-CoA + H+ + malonyl-CoA → 3-keto-eicosa-8,11,14,17-all-cis-tetraenoyl-CoA + CO2 + CoA | cytosol | 2.3.1.199 | ELOVL5 or ELOVL1 or ELOVL4 or ELOVL3 or ELOVL7 or ELOVL6 or ELOVL2 | 10970790, 10970790
MAR02478 | 3-keto-eicosa-8,11,14,17-all-cis-tetraenoyl-CoA + H+ + NADPH → 3(S)-hydroxy-all-cis-8,11,14,17-eicosatetraenoyl-CoA + NADP+ | cytosol | 1.1.1.330 | HSD17B12 | 10970790, 10970790
MAR02480 | 3(S)-hydroxy-all-cis-8,11,14,17-eicosatetraenoyl-CoA → eicosa-(2E,8Z,11Z,14Z,17Z)-pentaenoyl-CoA + H2O | cytosol | 4.2.1.134 | HACD3 or HIGD2A or HACD1 or HACD4 or HACD2 | 10970790, 10970790
MAR02482 | eicosa-(2E,8Z,11Z,14Z,17Z)-pentaenoyl-CoA + H+ + NADPH → (8Z,11Z,14Z,17Z)-eicosatetraenoyl-CoA + NADP+ | cytosol | 1.3.1.93 | TECR or TECRL | 10970790, 10970790
MAR02484 | (8Z,11Z,14Z,17Z)-eicosatetraenoyl-CoA + H+ + NADPH + O2 → (5Z,8Z,11Z,14Z,17Z)-eicosapentaenoyl-CoA + 2 H2O + NADP+ | cytosol | 1.14.19.- | FADS2 or FADS1 or FADS3 | - Closed in the default model.
MAR02486 | (5Z,8Z,11Z,14Z,17Z)-eicosapentaenoyl-CoA + H+ + malonyl-CoA → 3-oxo-docosa-7,10,13,16,19-all-cis-pentaenoyl-CoA + CO2 + CoA | cytosol | 2.3.1.199 | ELOVL5 or ELOVL1 or ELOVL4 or ELOVL3 or ELOVL7 or ELOVL6 or ELOVL2 | 10970790, 10970790
MAR02489 | 3-oxo-docosa-7,10,13,16,19-all-cis-pentaenoyl-CoA + H+ + NADPH → 3(S)-hydroxy-docosa-7,10,13,16,19-all-cis-pentaenoyl-CoA + NADP+ | cytosol | 1.1.1.330 | HSD17B12 | 10970790, 10970790
MAR02491 | 3(S)-hydroxy-docosa-7,10,13,16,19-all-cis-pentaenoyl-CoA → 2-trans-7,10,13,16,19-all-cis-docosahexaenoyl-CoA + H2O | cytosol | 4.2.1.134 | HACD3 or HIGD2A or HACD1 or HACD4 or HACD2 | 10970790, 10970790
MAR02493 | 2-trans-7,10,13,16,19-all-cis-docosahexaenoyl-CoA + H+ + NADPH → (7Z,10Z,13Z,16Z,19Z)-docosapentaenoyl-CoA + NADP+ | cytosol | 1.3.1.93 | TECR or TECRL | 10970790, 10970790
MAR02495 | (7Z,10Z,13Z,16Z,19Z)-docosapentaenoyl-CoA + H+ + NADPH + O2 → (4Z,7Z,10Z,13Z,16Z,19Z)-docosahexaenoyl-CoA + 2 H2O + NADP+ | cytosol | - | - | - Closed in the default model.
MAR02497 | (7Z,10Z,13Z,16Z,19Z)-docosapentaenoyl-CoA + H+ + malonyl-CoA → 3-oxo-tetracosa-9,12,15,18,21-all-cis-pentaenoyl-CoA + CO2 + CoA | cytosol | 2.3.1.199 | ELOVL5 or ELOVL1 or ELOVL4 or ELOVL3 or ELOVL7 or ELOVL6 or ELOVL2 | 10970790, 10970790
MAR02499 | 3-oxo-tetracosa-9,12,15,18,21-all-cis-pentaenoyl-CoA + H+ + NADPH → 3(S)-hydroxy-tetracosa-9,12,15,18,21-all-cis-pentaenoyl-CoA + NADP+ | cytosol | 1.1.1.330 | HSD17B12 | 10970790, 10970790
MAR02501 | 3(S)-hydroxy-tetracosa-9,12,15,18,21-all-cis-pentaenoyl-CoA → 2-trans-9,12,15,18,21-all-cis-tetracosahexaenoyl-CoA + H2O | cytosol | 4.2.1.134 | HACD3 or HIGD2A or HACD1 or HACD4 or HACD2 | 10970790, 10970790
MAR02503 | 2-trans-9,12,15,18,21-all-cis-tetracosahexaenoyl-CoA + H+ + NADPH → (9Z,12Z,15Z,18Z,21Z)-tetracosapentaenoyl-CoA + NADP+ | cytosol | 1.3.1.93 | TECR or TECRL | 10970790, 10970790
MAR02505 | (9Z,12Z,15Z,18Z,21Z)-tetracosapentaenoyl-CoA + H+ + NADH + O2 → (6Z,9Z,12Z,15Z,18Z,21Z)-tetracosahexaenoyl-CoA + 2 H2O + NAD+ | cytosol | 1.14.19.3 | FADS2 or FADS1 or FADS3 | -
MAR02515 | (8Z,11Z,14Z,17Z)-eicosatetraenoyl-CoA + H+ + malonyl-CoA → 3-oxo-docosa-10,13,16,19-all-cis-tetraenoyl-CoA + CO2 + CoA | cytosol | 2.3.1.199 | ELOVL5 or ELOVL1 or ELOVL4 or ELOVL3 or ELOVL7 or ELOVL6 or ELOVL2 | 10970790, 10970790
MAR02516 | 3-oxo-docosa-10,13,16,19-all-cis-tetraenoyl-CoA + H+ + NADPH → 3(S)-hydroxy-docosa-10,13,16,19-all-cis-tetraenoyl-CoA + NADP+ | cytosol | 1.1.1.330 | HSD17B12 | 10970790, 10970790
MAR02518 | 3(S)-hydroxy-docosa-10,13,16,19-all-cis-tetraenoyl-CoA → H2O + trans,cis,cis,cis,cis-2,10,13,16,19-docosapentaenoyl-CoA | cytosol | 4.2.1.134 | HACD3 or HIGD2A or HACD1 or HACD4 or HACD2 | 10970790, 10970790
MAR02520 | H+ + NADPH + trans,cis,cis,cis,cis-2,10,13,16,19-docosapentaenoyl-CoA → 10,13,16,19-docosatetraenoyl-CoA + NADP+ | cytosol | 1.3.1.93 | TECR or TECRL | 10970790, 10970790
MAR02522 | 10,13,16,19-docosatetraenoyl-CoA + H+ + malonyl-CoA → 3-oxo-tetracosa-12,15,18,21-all-cis-tetraenoyl-CoA + CO2 + CoA | cytosol | 2.3.1.199 | ELOVL5 or ELOVL1 or ELOVL4 or ELOVL3 or ELOVL7 or ELOVL6 or ELOVL2 | 10970790, 10970790
MAR02524 | 3-oxo-tetracosa-12,15,18,21-all-cis-tetraenoyl-CoA + H+ + NADPH → 3(S)-hydroxy-tetracosa-12,15,18,21-all-cis-tetraenoyl-CoA + NADP+ | cytosol | 1.1.1.330 | HSD17B12 | 10970790, 10970790
MAR02526 | 3(S)-hydroxy-tetracosa-12,15,18,21-all-cis-tetraenoyl-CoA → H2O + trans,cis,cis,cis,cis-2,12,15,18,21-tetracosapentaenoyl-CoA | cytosol | 4.2.1.134 | HACD3 or HIGD2A or HACD1 or HACD4 or HACD2 | 10970790, 10970790
MAR02528 | H+ + NADPH + trans,cis,cis,cis,cis-2,12,15,18,21-tetracosapentaenoyl-CoA → 12,15,18,21-tetracosatetraenoyl-CoA + NADP+ | cytosol | 1.3.1.93 | TECR or TECRL | 10970790, 10970790
MAR02510 | (6Z,9Z,12Z,15Z,18Z,21Z)-tetracosahexaenoyl-CoA + O2 → delta2-THA-CoA + H2O2 | peroxisome | 1.3.3.6 | ACOX3 or ACOX1 | 11734209, 11734209
MAR02511 | delta2-THA-CoA + H2O → 3-hydroxy-THA-CoA | peroxisome | 4.2.1.17 | HADHA and EHHADH and ECI1 and ECI2 | 11734209, 11734209
MAR02512 | 3-hydroxy-THA-CoA + NAD+ → 3-keto-THA-CoA + H+ + NADH | peroxisome | 1.1.1.35, 1.1.1.211 | ACAA1 and EHHADH and HSD17B4 | 11734209, 11734209
MAR02513 | 3-keto-THA-CoA + CoA → (4Z,7Z,10Z,13Z,16Z,19Z)-docosahexaenoyl-CoA + acetyl-CoA | peroxisome | 2.3.1.16 | ACAA1 and MYO5B | 11734209, 11734209
MAR02530 | H+ + linolenoyl-CoA + malonyl-CoA → 3-oxoeicosa-cis,cis,cis-11,14,17-trienoyl-CoA + CO2 + CoA | cytosol | 2.3.1.199 | ELOVL5 or ELOVL1 or ELOVL4 or ELOVL3 or ELOVL7 or ELOVL6 or ELOVL2 | 10970790, 10970790
MAR02533 | 3-oxoeicosa-cis,cis,cis-11,14,17-trienoyl-CoA + H+ + NADPH → (3S)-hydroxy-eicosa-cis,cis,cis-11,14,17-trienoyl-CoA + NADP+ | cytosol | 1.1.1.330 | HSD17B12 | 10970790, 10970790
MAR02535 | (3S)-hydroxy-eicosa-cis,cis,cis-11,14,17-trienoyl-CoA → H2O + trans,cis,cis,cis-2,11,14,17-eicosatetraenoyl-CoA | cytosol | 4.2.1.134 | HACD3 or HIGD2A or HACD1 or HACD4 or HACD2 | 10970790, 10970790
MAR02537 | H+ + NADPH + trans,cis,cis,cis-2,11,14,17-eicosatetraenoyl-CoA → (11Z,14Z,17Z)-eicosatrienoyl-CoA + NADP+ | cytosol | 1.3.1.93 | TECR or TECRL | 10970790, 10970790
MAR02540 | (11Z,14Z,17Z)-eicosatrienoyl-CoA + H+ + malonyl-CoA → 3-oxo-docosa-13,16,19-all-cis-trienoyl-CoA + CO2 + CoA | cytosol | 2.3.1.199 | ELOVL5 or ELOVL1 or ELOVL4 or ELOVL3 or ELOVL7 or ELOVL6 or ELOVL2 | 10970790, 10970790
MAR02541 | 3-oxo-docosa-13,16,19-all-cis-trienoyl-CoA + H+ + NADPH → 3(S)-hydroxy-docosa-13,16,19-all-cis-trienoyl-CoA + NADP+ | cytosol | 1.1.1.330 | HSD17B12 | 10970790, 10970790
MAR02542 | 3(S)-hydroxy-docosa-13,16,19-all-cis-trienoyl-CoA → H2O + trans,cis,cis,cis-2,13,16,19-docosatetraenoyl-CoA | cytosol | 4.2.1.134 | HACD3 or HIGD2A or HACD1 or HACD4 or HACD2 | 10970790, 10970790
MAR02543 | H+ + NADPH + trans,cis,cis,cis-2,13,16,19-docosatetraenoyl-CoA → 13,16,19-docosatrienoyl-CoA + NADP+ | cytosol | 1.3.1.93 | TECR or TECRL | 10970790, 10970790
MAR02544 | EPA + O2 → 5(S)-HpEPE | cytosol | 1.13.11.34 | ALOX5 | 10617998
MAR02545 | 5(S)-HEPE + H2O ⇌ 5(S)-HpEPE + 2 H+ | cytosol | - | - | 6330066
MAR02549 | 5(S)-HpEPE ⇌ H2O + leukotriene A5 | cytosol | - | - | 8847485
MAR02550 | H2O + leukotriene A5 → 5,12-dihydroxy-(6E)-LTB5 | cytosol | - | - | 8847485
MAR02551 | H2O + leukotriene A5 ⇌ leukotriene B5 | cytosol | 3.3.2.6 | LTA4H | 6330066, 6096400
MAR02553 | H+ + leukotriene B5 + NADPH + O2 → 20-hydroxy-LTB5 + H2O + NADP+ | cytosol | 1.14.13.30 | CYP4F11 or CYP4F22 or CYP4F2 or CYP4F8 or CYP4F3 | 8847485
MAR02552 | GSH + leukotriene A5 ⇌ leukotriene C5 | cytosol | 4.4.1.20 | LTC4S | 6096400, 6330066
MAR02556 | H2O + leukotriene C5 ⇌ glutamate + leukotriene D5 | cytosol | 2.3.2.2 | GGT5 or GGT1 or GGTLC2 or GGT7 or GGT2P or GGT6 or GGTLC3 | 6096400, 6330066
MAR02546 | 5(S)-HEPE + NADP+ ⇌ 5-oxo-EPE + H+ + NADPH | cytosol | 1.1.1.184 | DHRS4 or CBR1 or CBR3 | 8847485
MAR02548 | 5(S)-HEPE + NADP+ ⇌ 5-oxo-EPE + H+ + NADPH | peroxisome | 1.1.1.184 | DHRS4 or CBR1 or CBR3 | 8847485
MAR02555 | H+ + leukotriene B5 + NADPH + O2 → 20-hydroxy-LTB5 + H2O + NADP+ | endoplasmic reticulum | 1.14.13.30 | CYP4F11 or CYP4F22 or CYP4F2 or CYP4F8 or CYP4F3 | 8847485
MAR02557 | EPA + O2 → 15(R)-HpEPE | cytosol | 1.14.99.1 | PTGS2 or PTGS1 | 11034610
MAR02558 | 15(R)-HpEPE → 15(S)-HpEPE | cytosol | - | - | - Closed in the default model.
MAR02560 | 15(R)-HEPE + H2O ⇌ 15(R)-HpEPE + 2 H+ | cytosol | - | - | -
MAR02559 | 15(S)-HEPE + H2O → 15(S)-HpEPE + 2 H+ | cytosol | - | - | 11034610 Closed in the default model.
MAR02561 | 15(R)-HEPE + O2 → 5(S),6(S)-epoxy-15(R)-HEPE + H2O | cytosol | 1.13.11.34 | ALOX5 | -
MAR02562 | 5(S),6(S)-epoxy-15(R)-HEPE + H2O → 15-epi-lipoxin B5 | cytosol | 3.3.2.9, 3.3.2.10 | EPHX2 or EPHX1 | 11034610
MAR02563 | 5(S),6(S)-epoxy-15(R)-HEPE + H2O → 15-epi-lipoxin A5 | cytosol | 3.3.2.9, 3.3.2.10 | EPHX2 or EPHX1 | 11034610
MAR02565 | EPA + O2 → 5(S)-HpEPE | nucleus | 1.13.11.34 | ALOX5 | 10617998
MAR02566 | EPA + O2 → 15(R)-HpEPE | nucleus | 1.14.99.1 | PTGS2 or PTGS1 | 11034610
MAR02567 | 15(R)-HEPE + H2O ⇌ 15(R)-HpEPE + 2 H+ | nucleus | - | - | -
MAR02568 | 15(R)-HEPE + O2 → 5(S),6(S)-epoxy-15(R)-HEPE + H2O | nucleus | 1.13.11.34 | ALOX5 | 11034610
MAR02570 | EPA + O2 → 15(R)-HpEPE | endoplasmic reticulum | 1.14.99.1 | PTGS2 or PTGS1 | 11034610
MAR02571 | 15(R)-HEPE + H2O ⇌ 15(R)-HpEPE + 2 H+ | endoplasmic reticulum | - | - | -
MAR02572 | 15(R)-HEPE + O2 → 5(S),6(S)-epoxy-15(R)-HEPE + H2O | endoplasmic reticulum | 1.13.11.34 | ALOX5 | 11034610
MAR02573 | 5(S),6(S)-epoxy-15(R)-HEPE + H2O → 15-epi-lipoxin A5 | endoplasmic reticulum | 3.3.2.9, 3.3.2.10 | EPHX2 or EPHX1 | 11034610
MAR02574 | 5(S),6(S)-epoxy-15(R)-HEPE + H2O → 15-epi-lipoxin B5 | endoplasmic reticulum | 3.3.2.9, 3.3.2.10 | EPHX2 or EPHX1 | 11034610
MAR02576 | EPA + O2 → 15(R)-HpEPE | peroxisome | 1.14.99.1 | PTGS2 or PTGS1 | 11034610
MAR02577 | 15(R)-HEPE + H2O ⇌ 15(R)-HpEPE + 2 H+ | peroxisome | - | - | -
MAR02578 | 15(R)-HEPE + O2 → 5(S),6(S)-epoxy-15(R)-HEPE + H2O | peroxisome | 1.13.11.34 | ALOX5 | -
MAR02579 | 5(S),6(S)-epoxy-15(R)-HEPE + H2O → 15-epi-lipoxin A5 | peroxisome | 3.3.2.9, 3.3.2.10 | EPHX2 or EPHX1 | 11034610
MAR02580 | 5(S),6(S)-epoxy-15(R)-HEPE + H2O → 15-epi-lipoxin B5 | peroxisome | 3.3.2.9, 3.3.2.10 | EPHX2 or EPHX1 | 11034610
MAR02581 | EPA + H+ + NADPH + 2 O2 → H2O + NADP+ + PGH3 | cytosol | 1.14.99.1 | PTGS2 or PTGS1 or TBCB | -
MAR02583 | PGH3 ⇌ prostaglandin E3 | cytosol | 5.3.99.3 | PTGES3 or PTGES2 or PTGES | 12234478
MAR02582 | EPA + H+ + NADPH + 2 O2 → H2O + NADP+ + PGH3 | nucleus | 1.14.99.1 | PTGS2 or PTGS1 or TBCB | -
MAR02584 | PGH3 ⇌ prostaglandin E3 | nucleus | 5.3.99.3 | PTGES3 or PTGES2 or PTGES | 12234478
MAR02586 | (18R)-HEPE + O2 → 5,6-epoxy,(18R)-HEPE + H2O | cytosol | 1.13.11.34 | ALOX5 | -
MAR02587 | 5,12,18R-TriHEPE ⇌ 5,6-epoxy,(18R)-HEPE + H2O | cytosol | - | - | 11034610
MAR02588 | (18R)-hydroxy-(5Z,8Z,11Z,14Z,16E)-eicosapentaenoic acid + O2 ⇌ 5,6-epoxy,(18R)-HEPE + H2O | cytosol | 1.13.11.34 | ALOX5 | 11034610

Genes: FADS2, FADS1, FADS3, ELOVL5, ELOVL1, ELOVL4, ELOVL3, ELOVL7, ELOVL6, ELOVL2, HSD17B12, HACD3, HIGD2A, HACD1, HACD4, HACD2, TECR, TECRL, ACOX3, ACOX1, HADHA, EHHADH, ECI1, ECI2, ACAA1, HSD17B4, MYO5B, ALOX5, DHRS4, CBR1, CBR3, LTA4H, LTC4S, CYP4F11, CYP4F22, CYP4F2, CYP4F8, CYP4F3, GGT5, GGT1, GGTLC2, GGT7, GGT2P, GGT6, GGTLC3, PTGS2, PTGS1, EPHX2, EPHX1, TBCB, PTGES3, PTGES2, PTGES

Subsystem: Omega-3 fatty acid metabolism